# Cardiolipin Biosynthesis CL(14:0/20:2(11Z,14Z)/18:1(9Z)/20:3(11Z,14Z,17Z)) (SMP0201726)

Organism: Homo sapiens
Category: Metabolic

## Summary
Cardiolipin (CL) is an important component of the inner mitochondrial membrane where it constitutes about 20% of the total lipid composition. It is essential for the optimal function of numerous enzymes that are involved in mitochondrial energy metabolism (Wikipedia). Cardiolipin biosynthesis occurs mainly in the mitochondria, but there also exists an alternative synthesis route for CDP-diacylglycerol that takes place in the endoplasmic reticulum. This second route may supplement this pathway. All membrane-localized enzymes are coloured dark green in the image. First, dihydroxyacetone phosphate (or glycerone phosphate) from glycolysis is used by the cytosolic enzyme glycerol-3-phosphate dehydrogenase [NAD(+)] to synthesize sn-glycerol 3-phosphate. Second, the mitochondrial outer membrane enzyme glycerol-3-phosphate acyltransferase esterifies an acyl-group to the sn-1 position of sn-glycerol 3-phosphate to form 1-acyl-sn-glycerol 3-phosphate (lysophosphatidic acid or LPA). Third, the enzyme 1-acyl-sn-glycerol-3-phosphate acyltransferase converts LPA into phosphatidic acid (PA or 1,2-diacyl-sn-glycerol 3-phosphate) by esterifying an acyl-group to the sn-2 position of the glycerol backbone. PA is then transferred to the inner mitochondrial membrane to continue cardiolipin synthesis. Fourth, magnesium-dependent phosphatidate cytidylyltransferase catalyzes the conversion of PA into CDP-diacylglycerol. Fifth, CDP-diacylglycerol--glycerol-3-phosphate 3-phosphatidyltransferase synthesizes phosphatidylglycerophosphate (PGP). Sixth, phosphatidylglycerophosphatase and protein-tyrosine phosphatase dephosphorylates PGP to form phosphatidylglycerol (PG). Last, cardiolipin synthase catalyzes the synthesis of cardiolipin by transferring a phosphatidyl group from a second CDP-diacylglycerol to PG. It requires a divalent metal cation cofactor.

## Reactions among these elements
1. Dihydroxyacetone phosphate + NADH => Glycerol 3-phosphate + NAD; enzyme: Glycerol-3-phosphate dehydrogenase [NAD(+)], cytoplasmic (GPD1)
2. Tetradecanoyl-CoA  + Glycerol 3-phosphate => Coenzyme A + LysoPA(14:0/0:0); enzyme: Glycerol-3-phosphate acyltransferase (GPAM), glycerol-3-phosphate acyltransferase
3. LysoPA(14:0/0:0) + Eicosadienoyl-CoA => Coenzyme A + PA(14:0/20:2(11Z,14Z)); enzyme: 1-Acyl-sn-glycerol-3-phosphate acyltransferase epsilon

## Proteins
Glycerol-3-phosphate dehydrogenase [NAD(+)], cytoplasmic (GPD1, P21695); 1-Acyl-sn-glycerol-3-phosphate acyltransferase epsilon (AGPAT5, Q9NUQ2); Phosphatidate cytidylyltransferase 2 (CDS2, O95674); CDP-diacylglycerol--glycerol-3-phosphate 3-phosphatidyltransferase, mitochondrial (PGS1, Q32NB8); Phosphatidylglycerophosphatase and protein-tyrosine phosphatase 1 (PTPMT1, Q8WUK0); Cardiolipin synthase (CRLS1, Q9UJA2); Glycerol-3-phosphate acyltransferase

## Genes in the diagram
GPAM

## Metabolites
Coenzyme A; Cytidine monophosphate; Cytidine triphosphate; Dihydroxyacetone phosphate; Eicosadienoyl-CoA; Glycerol 3-phosphate; Hydrogen Ion; LysoPA(14:0/0:0); NAD; NADH; PA(14:0/20:2(11Z,14Z)); PG(16:0/16:0); Phosphate; Pyrophosphate; Tetradecanoyl-CoA ; Water

## References
PMID 16678169, PMID 21173190, PMID 22409430, PMID 16460752, PMID 24549054, PMID 7772607, PMID 14702039, PMID 17974005